One subsystem of S44_minglc_871_04-11-2021 (andreas-wagner-uzh/community-assembly-2022), a genome-scale metabolic model of an organism or community that the file does not name: 3 reactions.
The model file names no subsystems; reactions are grouped by the subsystem or pathway that their identifiers have in BiGG, VMH, KEGG or MetaCyc, so a group may be only a fragment of its pathway.

- 3 H2O + GTP -> PPi + for + 25drapp in the cytosol. GTP 7,8-8,9-dihydrolase (pyrophosphate-forming), no gene assigned.
- H2O + 25drapp -> NH3 + 5apru in the cytosol. 2,5-Diamino-6-hydroxy-4-(5-phosphoribosylamino)-pyrimidine, no gene assigned.
- CTP + Riboflavin -> fmn + cdp in the cytosol. CTP:riboflavin 5'-phosphotransferase, no gene assigned.

Subsystem: Riboflavin metabolism